aerobic respiration III (alternative oxidase pathway) in an organism or community that the file does not name
Subsystem of Oscillatoria-nigro-viridis (paromita98/RECONSTRUCTION-OF-GENOME-SCALE-METABOLIC-MODEL), a genome-scale metabolic model of an organism or community that the file does not name. It holds 9 reactions and 8 genes.

- H+ + NADH + Menaquinone 7 → NAD + mql7 in the cytosol. quinone reductase (EC 1.6.5.2), no gene assigned.
- H+ + NADH + Q → NAD + QH2 in the cytosol. NADH:ubiquinone oxidoreductase (EC 1.6.5.9), encoded by NC_019729_1_1164021_1166006 and (NC_019729_1_1166583_1168010 or NC_019729_1_2394053_2395201 or NC_019729_1_2846212_2847381 or NC_019729_1_6178869_6177652) and NC_019729_1_1679127_1680374 and NC_019729_1_1744823_1743912.
- Fumarate + Menaquinol 8 → Succinate + Menaquinone 8 in the cytosol. fumarate reductase (EC 1.3.5.1), no gene assigned.
- Succinate + Ubiquinone-8 → Fumarate + Ubiquinol-8 in the cytosol. fumarate reductase complex (i.e. FRD, involved in anaerobic respiration, repressed in aerobic respiration) (EC 1.3.5.1), encoded by NC_019729_1_870793_869066.
- Fumarate + 2-Demethylmenaquinol 8 → Succinate + 2-Demethylmenaquinone 8 in the cytosol. fumarate reductase (EC 1.3.5.1), no gene assigned.
- Succinate + Ubiquinone-6 → Fumarate + Ubiquinol-6 in the cytosol. Succinic dehydrogenase (EC 1.3.5.1), encoded by NC_019729_1_870793_869066.
- Fumarate [cytosol] + mql7 [extracellular space] ⇌ Succinate [cytosol] + Menaquinone 7 [extracellular space]. succinate dehydrogenase (menaquinol 7:0 proton) (EC 1.3.5.1), no gene assigned.
- Fumarate [cytosol] + methymenaquinol 7 [extracellular space] → Succinate [cytosol] + methylmenaquinone 7 [extracellular space]. succinate dehydrogenase (methylmenaquinol 7: 0proton) (EC 1.3.5.1), no gene assigned.
- H+ + NADH + 2-Demethylmenaquinone 8 → NAD + 2-Demethylmenaquinol 8 in the cytosol. quinone reductase (EC 1.6.5.2), no gene assigned.